Purine metabolism - Mycoplasma putrefaciens Mput9231
KEGG pathway mput00230
Organism: Mycoplasma putrefaciens Mput9231 (Prokaryotes > Bacteria > Mycoplasmatota > Mycoplasma)
The steps and any description are KEGG's general ones. This genome's genes are matched to them by orthology.
Only part of this genome's gene assignments is listed here.
Class: Metabolism > Nucleotide metabolism

Adenine ribonucleotide biosynthesis, IMP => ADP,ATP (module M00049, partly present):
(1) IMP => N6-(1,2-Dicarboxyethyl)-AMP. GTP + IMP + L-Aspartate <=> GDP + Orthophosphate + N6-(1,2-Dicarboxyethyl)-AMP (R01135, EC 6.3.4.4). Catalysed by adenylosuccinate synthase: purA (MPUT9231_6740).
(2) N6-(1,2-Dicarboxyethyl)-AMP => AMP. N6-(1,2-Dicarboxyethyl)-AMP <=> Fumarate + AMP (R01083, EC 4.3.2.2). Catalysed by adenylosuccinate lyase: purB (MPUT9231_6730).
(3) AMP <=> ADP. ATP + AMP <=> 2 ADP (R00127, EC 2.7.4.3). Catalysed by adenylate kinase: adk (MPUT9231_5830).
(4) ADP <=> ATP. Reaction R00331.

Further reactions:
- 1-(5'-Phosphoribosyl)-5-amino-4-(N-succinocarboxamide)-imidazole <=> 1-(5'-Phosphoribosyl)-5-amino-4-imidazolecarboxamide. 1-(5'-Phosphoribosyl)-5-amino-4-(N-succinocarboxamide)-imidazole <=> Fumarate + 1-(5'-Phosphoribosyl)-5-amino-4-imidazolecarboxamide (R04559, EC 4.3.2.2). Catalysed by adenylosuccinate lyase: purB.
- Inosine <=> Hypoxanthine. Inosine + Orthophosphate <=> Hypoxanthine + alpha-D-Ribose 1-phosphate (R01863, EC 2.4.2.1). Catalysed by purine-nucleoside phosphorylase: deoD (MPUT9231_6220).
- GMP <=> GDP. ATP + GMP <=> ADP + GDP (R00332, EC 2.7.4.8). Catalysed by guanylate kinase: gmk (MPUT9231_5350).
- Guanosine <=> Guanine. Guanosine + Orthophosphate <=> Guanine + alpha-D-Ribose 1-phosphate (R02147, EC 2.4.2.1). Catalysed by purine-nucleoside phosphorylase: deoD.
- D-Ribose 5-phosphate => 5-Phospho-alpha-D-ribose 1-diphosphate. ATP + D-Ribose 5-phosphate <=> AMP + 5-Phospho-alpha-D-ribose 1-diphosphate (R01049, EC 2.7.6.1). Catalysed by ribose-phosphate pyrophosphokinase: prs (MPUT9231_7080).
- 1-(5'-Phosphoribosyl)-5-amino-4-imidazolecarboxamide <=> 5-Amino-4-imidazolecarboxyamide. 1-(5'-Phosphoribosyl)-5-amino-4-imidazolecarboxamide + Diphosphate <=> 5-Amino-4-imidazolecarboxyamide + 5-Phospho-alpha-D-ribose 1-diphosphate (R04378, EC 2.4.2.7). Catalysed by adenine phosphoribosyltransferase: apt (MPUT9231_4010).
- Hypoxanthine => IMP. IMP + Diphosphate <=> Hypoxanthine + 5-Phospho-alpha-D-ribose 1-diphosphate (R01132, EC 2.4.2.8). Catalysed by hypoxanthine phosphoribosyltransferase: hpt-2 (MPUT9231_1480), hpt-1 (MPUT9231_1490).
- Adenine <=> Deoxyadenosine. Deoxyadenosine + Orthophosphate <=> Adenine + 2-Deoxy-D-ribose 1-phosphate (R02557, EC 2.4.2.1). Catalysed by purine-nucleoside phosphorylase: deoD.
- Deoxyadenosine => dAMP. ATP + Deoxyadenosine <=> ADP + dAMP (R02089, EC 2.7.1.76). Catalysed by deoxyadenosine/deoxycytidine kinase: MPUT9231_3820.
- dAMP <=> dADP. ATP + dAMP <=> ADP + dADP (R01547, EC 2.7.4.3). Catalysed by adenylate kinase: adk.
- Deoxyinosine <=> Hypoxanthine. Deoxyinosine + Orthophosphate <=> Hypoxanthine + 2-Deoxy-D-ribose 1-phosphate (R02748, EC 2.4.2.1). Catalysed by purine-nucleoside phosphorylase: deoD.
- AMP <=> Adenine. AMP + Diphosphate <=> Adenine + 5-Phospho-alpha-D-ribose 1-diphosphate (R00190, EC 2.4.2.7). Catalysed by adenine phosphoribosyltransferase: apt.
- Adenosine <=> Adenine. Adenosine + Orthophosphate <=> Adenine + alpha-D-Ribose 1-phosphate (R01561, EC 2.4.2.1). Catalysed by purine-nucleoside phosphorylase: deoD.
- Xanthine => Xanthosine 5'-phosphate. Xanthosine 5'-phosphate + Diphosphate <=> Xanthine + 5-Phospho-alpha-D-ribose 1-diphosphate (R02142, EC 2.4.2.8). Catalysed by hypoxanthine phosphoribosyltransferase: hpt-2, hpt-1.
- Xanthosine <=> Xanthine. Xanthosine + Orthophosphate <=> Xanthine + alpha-D-Ribose 1-phosphate (R02297, EC 2.4.2.1). Catalysed by purine-nucleoside phosphorylase: deoD.
- Carbamoyl phosphate => HCO3- + Ammonia. ATP + Ammonia + HCO3- <=> ADP + Carbamoyl phosphate + H2O (R00150, EC 2.7.2.2). Catalysed by carbamate kinase: arcC (MPUT9231_3710).
- ADP => dADP. dADP + Thioredoxin disulfide + H2O <=> Thioredoxin + ADP (R02017, EC 1.17.4.1). Catalysed by ribonucleoside-diphosphate reductase alpha chain: nrdE (MPUT9231_0580); ribonucleoside-diphosphate reductase beta chain: nrdF (MPUT9231_0600).
- Guanine => GMP. GMP + Diphosphate <=> Guanine + 5-Phospho-alpha-D-ribose 1-diphosphate (R01229, EC 2.4.2.8). Catalysed by hypoxanthine phosphoribosyltransferase: hpt-2, hpt-1.
- GDP => dGDP. dGDP + Thioredoxin disulfide + H2O <=> GDP + Thioredoxin (R02019, EC 1.17.4.1). Catalysed by ribonucleoside-diphosphate reductase alpha chain: nrdE; ribonucleoside-diphosphate reductase beta chain: nrdF.
- dGMP <=> dGDP. ATP + dGMP <=> ADP + dGDP (R02090, EC 2.7.4.8). Catalysed by guanylate kinase: gmk.
- N6-Succino-2-amino-2'-deoxyadenylate => dZMP. N6-Succino-2-amino-2'-deoxyadenylate <=> dZMP + Fumarate (R12851, EC 4.3.2.2). Catalysed by adenylosuccinate lyase: purB.
- dZMP => dZDP. dZMP + ATP <=> dZDP + ADP (R12852, EC 2.7.4.8). Catalysed by guanylate kinase: gmk.
- Deoxyguanosine <=> Guanine. Deoxyguanosine + Orthophosphate <=> Guanine + 2-Deoxy-D-ribose 1-phosphate (R01969, EC 2.4.2.1). Catalysed by purine-nucleoside phosphorylase: deoD.
- GTP => Guanosine 3'-diphosphate 5'-triphosphate. ATP + GTP <=> AMP + Guanosine 3'-diphosphate 5'-triphosphate (R00429, EC 2.7.6.5). Catalysed by GTP diphosphokinase / guanosine-3',5'-bis(diphosphate) 3'-diphosphatase: relA (MPUT9231_4000).
- Guanosine 3',5'-bis(diphosphate) <=> GDP. Guanosine 3',5'-bis(diphosphate) + H2O <=> GDP + Diphosphate (R00336, EC 3.1.7.2). Catalysed by GTP diphosphokinase / guanosine-3',5'-bis(diphosphate) 3'-diphosphatase: relA.
- alpha-D-Ribose 1-phosphate <=> D-Ribose 5-phosphate (R01057, EC 5.4.2.2). Catalysed by phosphoglucomutase: manB (MPUT9231_6200).
- 2',3'-Cyclic AMP => 3'-AMP. 2',3'-Cyclic AMP + H2O <=> 3'-AMP (R03537, EC 3.1.4.16). Catalysed by 2',3'-cyclic-nucleotide 2'-phosphodiesterase: MPUT9231_4930.
- 2',3'-Cyclic GMP => Guanosine 3'-phosphate. 2',3'-Cyclic GMP + H2O <=> Guanosine 3'-phosphate (R05135, EC 3.1.4.16). Catalysed by 2',3'-cyclic-nucleotide 2'-phosphodiesterase: MPUT9231_4930.

Modules complete in this genome:
- PRPP biosynthesis, ribose-5P => PRPP (M00005)
